Biosynthesis of nucleotide sugars - Marivita sp. tig00000067
KEGG pathway matg01250
Organism: Marivita sp. tig00000067 (Prokaryotes > Bacteria > Alphaproteobacteria > Marivita)
Projected from a reference pathway through KEGG orthologs, so not all of it need apply to this organism.
Class: Pathway map

[UDP-MurNAc biosynthesis, Fru-6P => UDP-MurNAc (module M00995, complete in this genome)]
Step 1: D-Fructose 6-phosphate => D-Glucosamine 6-phosphate. L-Glutamine + D-Fructose 6-phosphate <=> L-Glutamate + D-Glucosamine 6-phosphate (R00768, EC 2.6.1.16). Catalysed by glutamine---fructose-6-phosphate transaminase (isomerizing): glmS (ACMVPR_04135), ACMVPR_10220.
Step 2: D-Glucosamine 6-phosphate => alpha-D-Glucosamine 1-phosphate. alpha-D-Glucosamine 1-phosphate <=> D-Glucosamine 6-phosphate (R02060, EC 5.4.2.10). Catalysed by phosphoglucosamine mutase: glmM (ACMVPR_02325).
Step 3: alpha-D-Glucosamine 1-phosphate => N-Acetyl-alpha-D-glucosamine 1-phosphate. Acetyl-CoA + alpha-D-Glucosamine 1-phosphate <=> CoA + N-Acetyl-alpha-D-glucosamine 1-phosphate (R05332, EC 2.3.1.157). Catalysed by bifunctional UDP-N-acetylglucosamine pyrophosphorylase / glucosamine-1-phosphate N-acetyltransferase: glmU (ACMVPR_04140).
Step 4: N-Acetyl-alpha-D-glucosamine 1-phosphate => UDP-N-acetyl-alpha-D-glucosamine. UTP + N-Acetyl-alpha-D-glucosamine 1-phosphate <=> Diphosphate + UDP-N-acetyl-alpha-D-glucosamine (R00416, EC 2.7.7.23). Catalysed by bifunctional UDP-N-acetylglucosamine pyrophosphorylase / glucosamine-1-phosphate N-acetyltransferase: glmU.
Step 5: UDP-N-acetyl-alpha-D-glucosamine => UDP-N-acetyl-3-(1-carboxyvinyl)-D-glucosamine. Phosphoenolpyruvate + UDP-N-acetyl-alpha-D-glucosamine <=> UDP-N-acetyl-3-(1-carboxyvinyl)-D-glucosamine + Orthophosphate (R00660, EC 2.5.1.7). Catalysed by UDP-N-acetylglucosamine 1-carboxyvinyltransferase: murA (ACMVPR_10930).
Step 6: UDP-N-acetyl-3-(1-carboxyvinyl)-D-glucosamine => UDP-N-acetylmuramate. UDP-N-acetylmuramate + NAD+ <=> UDP-N-acetyl-3-(1-carboxyvinyl)-D-glucosamine + NADH + H+ (R03191, EC 1.3.1.98). Catalysed by UDP-N-acetylmuramate dehydrogenase: murB (ACMVPR_10850). Alternatively: UDP-N-acetylmuramate + NADP+ <=> UDP-N-acetyl-3-(1-carboxyvinyl)-D-glucosamine + NADPH + H+ (R03192, EC 1.3.1.98). Catalysed by UDP-N-acetylmuramate dehydrogenase: murB.

[UDP-Glc biosynthesis, Glc => UDP-Glc (module M00549, complete in this genome)]
Step 1: alpha-D-Glucose => alpha-D-Glucose 6-phosphate. ATP + alpha-D-Glucose <=> ADP + alpha-D-Glucose 6-phosphate (R01786, EC 2.7.1.2). Catalysed by glucokinase: ACMVPR_06345.
Step 2: alpha-D-Glucose 6-phosphate => D-Glucose 1-phosphate. D-Glucose 1-phosphate <=> alpha-D-Glucose 6-phosphate (R00959, EC 5.4.2.2). Catalysed by phosphoglucomutase: ACMVPR_20400.
Step 3: D-Glucose 1-phosphate => UDP-glucose. UTP + D-Glucose 1-phosphate <=> Diphosphate + UDP-glucose (R00289, EC 2.7.7.9). Catalysed by UTP--glucose-1-phosphate uridylyltransferase: ACMVPR_08680, ACMVPR_16650, galU (ACMVPR_19175).

[UDP-GlcA/GalA biosynthesis, UDP-Glc => UDP-GlcA => UDP-GalA (module M00999, complete in this genome)]
Step 1: UDP-glucose => UDP-glucuronate. UDP-glucose + H2O + 2 NAD+ <=> UDP-glucuronate + 2 NADH + 2 H+ (R00286, EC 1.1.1.22). Catalysed by UDPglucose 6-dehydrogenase: ACMVPR_17070.
Step 2: UDP-glucuronate <=> UDP-D-galacturonate (R01385, EC 5.1.3.6). Catalysed by UDP-glucuronate 4-epimerase: ACMVPR_18150.

[UDP-MurNAc biosynthesis, anhMurNAc => UDP-MurNAc (module M00996, partly present)]
Step 1: 1,6-Anhydro-N-acetyl-beta-muramate => N-Acetylmuramic acid 6-phosphate. ATP + 1,6-Anhydro-N-acetyl-beta-muramate + H2O <=> ADP + N-Acetylmuramic acid 6-phosphate (R12755, EC 2.7.1.170). Catalysed by anhydro-N-acetylmuramic acid kinase: ACMVPR_04115.
Step 2: N-Acetylmuramic acid 6-phosphate => N-Acetylmuramate. Reaction R11785. No gene is listed for this step.
Step 3: N-Acetylmuramate => N-Acetylmuramic acid alpha-1-phosphate. N-Acetylmuramate + ATP <=> N-Acetylmuramic acid alpha-1-phosphate + ADP (R11024, EC 2.7.1.221). Catalysed by N-acetylmuramate 1-kinase: ACMVPR_17610.
Step 4: N-Acetylmuramic acid alpha-1-phosphate => UDP-N-acetylmuramate. N-Acetylmuramic acid alpha-1-phosphate + UTP <=> UDP-N-acetylmuramate + Diphosphate (R11025, EC 2.7.7.99). Catalysed by N-acetyl-alpha-D-muramate 1-phosphate uridylyltransferase: ACMVPR_17605.

[Further reactions]
* UDP-glucose <=> UDP-alpha-D-galactose (R00291, EC 5.1.3.2). Catalysed by UDP-glucose 4-epimerase: galE (ACMVPR_18110).
* D-Glucose 1-phosphate => ADP-glucose. ATP + D-Glucose 1-phosphate <=> Diphosphate + ADP-glucose (R00948, EC 2.7.7.27). Catalysed by glucose-1-phosphate adenylyltransferase: glgC (ACMVPR_20420).
* alpha-D-Glucose 6-phosphate <=> D-Fructose 6-phosphate (R13199, EC 5.3.1.9). Catalysed by glucose-6-phosphate isomerase: pgi (ACMVPR_07655).
* N-Acetyl-D-glucosamine => N-Acetyl-alpha-D-glucosamine 1-phosphate. N-Acetyl-D-glucosamine + ATP <=> N-Acetyl-alpha-D-glucosamine 1-phosphate + ADP (R08968, EC 2.7.1.162, 2.7.1.-). Catalysed by N-acetylmuramate 1-kinase: ACMVPR_17610.
* D-Fructose => D-Fructose 6-phosphate. ATP + D-Fructose <=> ADP + D-Fructose 6-phosphate (R00760, EC 2.7.1.4). Catalysed by fructokinase: ACMVPR_21175.

[Modules complete in this genome]
* UDP-Glc biosynthesis, Glc => UDP-Glc (M00549)
* UDP-GlcNAc biosynthesis, prokaryotes, Fru-6P => UDP-GlcNAc (M00909)
* UDP-MurNAc biosynthesis, Fru-6P => UDP-MurNAc (M00995)
* UDP-GlcA/GalA biosynthesis, UDP-Glc => UDP-GlcA => UDP-GalA (M00999)
